Opt224308_1_SEED_model (taylor-oconnell/gapfilling_metabolic_networks): Purine metabolism
Organism: Bacillus subtilis subsp. subtilis str. 168
63 reactions and 51 genes.
The model file names no subsystems; reactions are grouped by the subsystem or pathway that their identifiers have in BiGG, VMH, KEGG or MetaCyc, so a group may be only a fragment of its pathway.

reaction | equation | compartment | EC | gene rule | PMID
rxn04456_c0: rxn04456 | H+ + 5-Hydroxy-2-oxo-4-ureido-2,5-dihydro-1H-imidazole-5-carboxylate → Allantoin + CO2 | cytosol | 4.1.1.- | 0000000.0.peg.0 | -
rxn04457_c0: rxn04457 | H+ + 5-Hydroxy-2-oxo-4-ureido-2,5-dihydro-1H-imidazole-5-carboxylate → CO2 + (R)-Allantoin | cytosol | - | 0000000.0.peg.0 | -
rxn00062_c0: ATP phosphohydrolase (protein-secreting) | ATP + H2O → H+ + Phosphate + ADP | cytosol | 3.6.3.50 | 0000000.0.peg.0 | -
rxn00101_c0: Urea amidohydrolase | 2 H+ + Urea + H2O → 2 NH3 + CO2 | cytosol | 3.5.1.5 | 0000000.0.peg.3671 and 0000000.0.peg.3672 and 0000000.0.peg.3673 | -
rxn00237_c0: ATP:nucleoside-diphosphate phosphatransferase | ATP + GDP ⇌ GTP + ADP | cytosol | 2.7.4.6 | 0000000.0.peg.2277 | -
rxn00132_c0: Adenosine 5'-monophosphate phosphohydrolase | AMP + H2O → H+ + Adenosine + Phosphate | cytosol | 3.1.3.5 | 0000000.0.peg.3243 or 0000000.0.peg.784 | -
rxn01138_c0: Adenosine:orthophosphate ribosyltransferase | H+ + Adenosine + Phosphate ⇌ Ribose 1-phosphate + Adenine | cytosol | 2.4.2.1 | 0000000.0.peg.1967 or 0000000.0.peg.2354 | -
rxn01859_c0: Deoxyadenosine:orthophosphate ribosyltransferase | Deoxyadenosine + H+ + Phosphate ⇌ Adenine + deoxyribose-1-phosphate | cytosol | 2.4.2.4 | 0000000.0.peg.1967 or 0000000.0.peg.2354 | -
rxn00139_c0: AMP:pyrophosphate phosphoribosyltransferase | Adenine + PRPP → AMP + PPi | cytosol | 2.4.2.7 | 0000000.0.peg.2764 | -
rxn00926_c0: Adenine aminohydrolase | H+ + Adenine + H2O → HYXN + NH3 | cytosol | 3.5.4.2 | 0000000.0.peg.657 | -
rxn00836_c0: IMP:pyrophosphate phosphoribosyltransferase | HYXN + PRPP → IMP + PPi | cytosol | 2.4.2.8 | 0000000.0.peg.68 | -
rxn00831_c0: Inosine 5'-monophosphate phosphohydrolase | IMP + H2O → Inosine + H+ + Phosphate | cytosol | 3.1.3.5 | 0000000.0.peg.3243 or 0000000.0.peg.784 | -
rxn01358_c0: inosine:orthophosphate ribosyltransferase | Inosine + H+ + Phosphate ⇌ Ribose 1-phosphate + HYXN | cytosol | 2.4.2.15 | 0000000.0.peg.1967 or 0000000.0.peg.2354 | -
rxn01985_c0: Deoxyinosine:orthophosphate ribosyltransferase | H+ + Deoxyinosine + Phosphate ⇌ HYXN + deoxyribose-1-phosphate | cytosol | 2.4.2.4 | 0000000.0.peg.1967 or 0000000.0.peg.2354 | -
rxn01297_c0: Xanthine:NAD+ oxidoreductase | HYXN + H2O + NAD ⇌ H+ + XAN + NADH | cytosol | 1.1.1.204 | 0000000.0.peg.3253 and 0000000.0.peg.3254 and 0000000.0.peg.3255 | -
rxn01544_c0: XMP:pyrophosphate phosphoribosyltransferase | XAN + PRPP → XMP + PPi | cytosol | 2.4.2.22 | 0000000.0.peg.68 | -
rxn01961_c0: Xanthosine 5'-phosphate phosphohydrolase | H2O + XMP → H+ + Xanthosine + Phosphate | cytosol | 3.1.3.5 | 0000000.0.peg.3243 or 0000000.0.peg.784 | -
rxn01649_c0: Xanthosine:orthophosphate ribosyltransferase | H+ + Xanthosine + Phosphate ⇌ Ribose 1-phosphate + XAN | cytosol | 2.4.2.1 | 0000000.0.peg.1967 or 0000000.0.peg.2354 | -
rxn01522_c0: xanthine:NAD+ oxidoreductase | XAN + H2O + NAD ⇌ H+ + Urate + NADH | cytosol | 1.1.1.204 | 0000000.0.peg.3253 and 0000000.0.peg.3254 and 0000000.0.peg.3255 | -
rxn01523_c0: Urate:oxygen oxidoreductase | H2O + Urate + O2 ⇌ 5-Hydroxyisourate + H2O2 | cytosol | 1.7.3.3 | 0000000.0.peg.3251 | -
rxn01548_c0: guanosine:orthophosphate ribosyltransferase | H+ + Phosphate + Guanosine ⇌ Ribose 1-phosphate + Guanine | cytosol | 2.4.2.15 | 0000000.0.peg.1967 or 0000000.0.peg.2354 | -
rxn01225_c0: Guanine aminohydrolase | Guanine + H+ + H2O → XAN + NH3 | cytosol | 3.5.4.3 | 0000000.0.peg.1319 | -
rxn00915_c0: GMP:pyrophosphate phosphoribosyltransferase | Guanine + PRPP → GMP + PPi | cytosol | 2.4.2.7 | 0000000.0.peg.68 | -
rxn00239_c0: ATP:(d)GMP phosphotransferase | ATP + GMP ⇌ ADP + GDP | cytosol | 2.7.4.8 | 0000000.0.peg.1570 | -
rxn00913_c0: Guanosine 5'-monophosphate phosphohydrolase | GMP + H2O → H+ + Phosphate + Guanosine | cytosol | 3.1.3.5 | 0000000.0.peg.3243 or 0000000.0.peg.784 | -
rxn00837_c0: NADH:guanosine-5'-phosphate oxidoreductase(deaminating) | 2 H+ + GMP + NADPH → NADP + IMP + NH3 | cytosol | 1.7.1.7 | 0000000.0.peg.3219 | -
rxn00832_c0: IMP 1,2-hydrolase (decyclizing) | IMP + H2O ⇌ FAICAR | cytosol | 3.5.4.10 | 0000000.0.peg.653 | -
rxn03137_c0: 10-Formyltetrahydrofolate:5'-phosphoribosyl-5-amino-4- | 10-Formyltetrahydrofolate + AICAR ⇌ Tetrahydrofolate + FAICAR | cytosol | 2.1.2.3 | 0000000.0.peg.653 | -
rxn03004_c0: 10-Formyltetrahydrofolate:5'-phosphoribosylglycinamide | 10-Formyltetrahydrofolate + GAR ⇌ H+ + Tetrahydrofolate + N-Formyl-GAR | cytosol | 2.1.2.2 | 0000000.0.peg.652 | -
rxn03084_c0: 5'-Phosphoribosylformylglycinamide:L-glutamine amido-ligase | ATP + H2O + L-Glutamine + N-Formyl-GAR → H+ + 5'-Phosphoribosylformylglycinamidine + Phosphate + L-Glutamate + ADP | cytosol | 6.3.5.3 | 0000000.0.peg.647 and 0000000.0.peg.648 and 0000000.0.peg.649 | -
rxn02937_c0: 2-(Formamido)-N1-(5-phosphoribosyl)acetamidine cyclo-ligase | ATP + 5'-Phosphoribosylformylglycinamidine ⇌ H+ + Phosphate + ADP + AIR | cytosol | 6.3.3.1 | 0000000.0.peg.651 | -
rxn00838_c0: IMP:L-aspartate ligase (GDP-forming) | IMP + L-Aspartate + GTP → 2 H+ + Phosphate + Adenylosuccinate + GDP | cytosol | 6.3.4.4 | 0000000.0.peg.4048 | -
rxn00800_c0: N6-(1,2-Dicarboxyethyl)AMP AMP-lyase | Adenylosuccinate ⇌ AMP + Fumarate | cytosol | 4.3.2.2 | 0000000.0.peg.645 | -
rxn03136_c0: 1-(5'-Phosphoribosyl)-5-amino-4-(N-succinocarboxamide)-imidazole | SAICAR ⇌ AICAR + Fumarate | cytosol | 4.3.2.2 | 0000000.0.peg.645 | -
rxn00834_c0: IMP:NAD+ oxidoreductase | IMP + H2O + NAD ⇌ H+ + XMP + NADH | cytosol | 1.1.1.205 | 0000000.0.peg.9 | -
rxn00917_c0: Xanthosine-5'-phosphate:L-glutamine amido-ligase (AMP-forming) | ATP + XMP + H2O + L-Glutamine → H+ + AMP + GMP + PPi + L-Glutamate | cytosol | 6.3.5.2 | 0000000.0.peg.636 | -
rxn01446_c0: Deoxyguanosine:orthophosphate ribosyltransferase | H+ + Phosphate + Deoxyguanosine ⇌ Guanine + deoxyribose-1-phosphate | cytosol | 2.4.2.4 | 0000000.0.peg.1967 or 0000000.0.peg.2354 | -
rxn03147_c0: 1-(5-Phosphoribosyl)-5-amino-4-carboxyimidazole:L-aspartate ligase | 5'-Phosphoribosyl-4-carboxy-5-aminoimidazole + ATP + L-Aspartate → 2 H+ + Phosphate + ADP + SAICAR | cytosol | 6.3.2.6 | 0000000.0.peg.646 | -
rxn02521_c0: 2',3'-Cyclic AMP 3'-nucleotidohydrolase | H2O + 2',3'-Cyclic AMP → 3'-AMP | cytosol | 3.1.4.16 | 0000000.0.peg.784 | -
rxn05231_c0: Ribonucleotide reductase: ADP | trdrd + ADP → trdox + H2O + dADP | cytosol | 1.17.4.1 | 0000000.0.peg.1741 and 0000000.0.peg.1742 and 0000000.0.peg.1743 | -
rxn01127_c0: ATP:AMP phosphotransferase | dAMP + ATP ⇌ dADP + ADP | cytosol | 2.7.4.3 | 0000000.0.peg.137 | -
rxn00839_c0: ATP:nucleoside-diphosphate phosphatransferase | ATP + dADP ⇌ dATP + ADP | cytosol | 2.7.4.6 | 0000000.0.peg.2277 | -
rxn00303_c0: ATP:GTP 3'-pyrophosphotransferase | ATP + GTP ⇌ AMP + Guanosine 5'-triphosphate,3'-diphosphate | cytosol | 2.7.6.5 | 0000000.0.peg.1161 or 0000000.0.peg.2763 | -
rxn00065_c0: ATP pyrophosphate-lyase (cyclizing) | ATP → cAMP + PPi | cytosol | 4.6.1.1 | 0000000.0.peg.1159 | -
rxn05233_c0: Ribonucleotide reductase: GDP | trdrd + GDP → trdox + H2O + dGDP | cytosol | 1.17.4.1 | 0000000.0.peg.1741 and 0000000.0.peg.1742 and 0000000.0.peg.1743 | -
rxn01353_c0: ATP:nucleoside-diphosphate phosphatransferase | ATP + dGDP ⇌ dGTP + ADP | cytosol | 2.7.4.6 | 0000000.0.peg.2277 | -
rxn01352_c0: dGTP triphosphohydrolase | dGTP + H2O ⇌ H+ + Deoxyguanosine + Triphosphate | cytosol | 3.1.5.1 | 0000000.0.peg.3766 or 0000000.0.peg.578 | -
rxn01444_c0: ATP:deoxyguanosine 5'-phosphotransferase | ATP + Deoxyguanosine ⇌ dGMP + ADP | cytosol | 2.7.1.113 | 0000000.0.peg.14 and 0000000.0.peg.15 | -
rxn01509_c0: ATP:(d)GMP phosphotransferase | dGMP + ATP ⇌ dGDP + ADP | cytosol | 2.7.4.8 | 0000000.0.peg.1570 | -
rxn01445_c0: 2'-Deoxyguanosine 5'-monophosphate phosphohydrolase | dGMP + H2O → H+ + Phosphate + Deoxyguanosine | cytosol | 3.1.3.5 | 0000000.0.peg.3243 or 0000000.0.peg.784 | -
rxn02938_c0: 1-(5-Phospho-D-ribosyl)-5-amino-4-imidazolecarboxylate carboxy-lyase | 5'-Phosphoribosyl-4-carboxy-5-aminoimidazole + H+ → CO2 + AIR | cytosol | 4.1.1.21 | 0000000.0.peg.643 and 0000000.0.peg.644 | -
rxn00097_c0: ATP:AMP phosphotransferase | AMP + ATP ⇌ 2 ADP | cytosol | 2.7.4.3 | 0000000.0.peg.137 | -
rxn00379_c0: ATP:sulfate adenylyltransferase | H+ + ATP + Sulfate ⇌ APS + PPi | cytosol | 2.7.7.4 | 0000000.0.peg.1092 or 0000000.0.peg.1561 | -
rxn00361_c0: ATP:adenylylsulfate 3'-phosphotransferase | ATP + APS ⇌ 3-phosphoadenylylsulfate + ADP | cytosol | 2.7.1.25 | 0000000.0.peg.1091 or 0000000.0.peg.1562 | -
rxn00790_c0: 5-Phosphoribosylamine:pyrophosphate phosphoribosyltransferase | H2O + L-Glutamine + PRPP → 5-Phosphoribosylamine + PPi + L-Glutamate | cytosol | 2.4.2.14 | 0000000.0.peg.650 | -
rxn02895_c0: 5-Phospho-D-ribosylamine:glycine ligase (ADP-forming) | ATP + 5-Phosphoribosylamine + Glycine → H+ + GAR + Phosphate + ADP | cytosol | 6.3.4.13 | 0000000.0.peg.654 | -
rxn01747_c0: allantoate amidinohydrolase (decarboxylating) | 2 H+ + H2O + Allantoate → NH3 + Ureidoglycine + CO2 | cytosol | 3.5.3.9 | 0000000.0.peg.3259 | -
rxn03842_c0: Ureidoglycine aminohydrolase | H2O + Ureidoglycine ⇌ NH3 + Ureidoglycolate | cytosol | 3.5.3.9 | 0000000.0.peg.3259 | -
rxn00775_c0: ADPribose ribophosphohydrolase | H2O + ADPribose → AMP + ribose-5-phosphate | cytosol | 3.6.1.13 | 0000000.0.peg.2366 | -
rxn00515_c0: ATP:nucleoside-diphosphate phosphatransferase | ATP + IDP ⇌ ITP + ADP | cytosol | 2.7.4.6 | 0000000.0.peg.2277 | -
rxn03483_c0: 2',3'-Cyclic GMP 3'-nucleotidohydrolase | H2O + 2',3'-Cyclic GMP → Gp | cytosol | 3.1.4.16 | 0000000.0.peg.784 | -
rxn01507_c0: 2'-Deoxyadenosine 5'-monophosphate phosphohydrolase | dAMP + H2O → Deoxyadenosine + H+ + Phosphate | cytosol | 3.1.3.5 | 0000000.0.peg.3243 or 0000000.0.peg.784 | -
rxn01508_c0: ATP:deoxyadenosine 5'-phosphotransferase | Deoxyadenosine + ATP ⇌ dAMP + ADP | cytosol | 2.7.1.76 | 0000000.0.peg.14 and 0000000.0.peg.15 | -